Nucleotide Salvage Pathway in Achromobacter xylosoxidans
Subsystem of Achromobacter xylosoxidans NJ7201_G1323 (cristalzucsd/Achromobacter_xylosoxidans), a genome-scale metabolic model of Achromobacter xylosoxidans. It holds 124 reactions and 55 genes.
The model file names no subsystems; reactions are grouped by the subsystem or pathway that their identifiers have in BiGG, VMH, KEGG or MetaCyc, so a group may be only a fragment of its pathway.

1. Nucleoside diphosphatase  GDP (NDP3), EC 3.6.1.6, 3.6.1.5, 3.6.1.42
   GDP + H2O -> H+ + Phosphate + GMP  (cytoplasm)

2. 5'-nucleotidase (GMP) (NTD9), EC 3.1.3.5
   GMP + H2O -> Phosphate + Guanosine  (cytoplasm)
   Genes: fig|85698.285.peg.5858 or fig|85698.285.peg.2640

3. Guanosine kinase (GSNK), EC 2.7.1.73
   ATP + Guanosine -> H+ + ADP + GMP  (cytoplasm)

4. Guanylate kinase (GMP:ATP) (GK1), EC 2.7.4.8
   ATP + GMP <-> ADP + GDP  (cytoplasm)
   Genes: fig|85698.285.peg.2701

5. Nucleoside diphosphatase  UDP (NDP7), EC 3.6.1.6, 3.6.1.5, 3.1.3.2, 3.6.1.9
   H2O + UDP -> H+ + UMP + Phosphate  (cytoplasm)
   Genes: fig|85698.285.peg.4043 or fig|85698.285.peg.2254

6. 5'-nucleotidase (UMP) (NTD2), EC 3.1.3.5
   UMP + H2O -> Phosphate + Uridine  (cytoplasm)
   Genes: fig|85698.285.peg.5858 or fig|85698.285.peg.2640

7. Pyrimidine-nucleoside phosphorylase (uracil) (PYNP2r), EC 2.4.2.3, 2.4.2.2
   Phosphate + Uridine <-> Alpha-D-Ribose 1-phosphate + Uracil  (cytoplasm)

8. Purine-nucleoside phosphorylase (Adenosine) (PUNP1), EC 2.4.2.1
   Phosphate + Adenosine <-> Alpha-D-Ribose 1-phosphate + Adenine  (cytoplasm)

9. Purine-nucleoside phosphorylase (Deoxyadenosine) (PUNP2), EC 2.4.2.1
   Phosphate + Deoxyadenosine <-> 2-Deoxy-D-ribose 1-phosphate + Adenine  (cytoplasm)

10. Deoxyuridine phosphorylase (DURIPP), EC 2.4.2.3, 2.4.2.1, 2.4.2.4, 2.4.2.2
   Deoxyuridine + Phosphate <-> 2-Deoxy-D-ribose 1-phosphate + Uracil  (cytoplasm)

11. Thymidine phosphorylase (TMDPP), EC 2.4.2.4, 2.4.2.2
   Phosphate + Thymidine <-> 2-Deoxy-D-ribose 1-phosphate + Thymine  (cytoplasm)

12. Uracil phosphoribosyltransferase (UPPRT), EC 2.4.2.9
   Uracil + 5-Phospho-alpha-D-ribose 1-diphosphate -> UMP + Diphosphate  (cytoplasm)
   Genes: fig|85698.285.peg.1238

13. UMP kinase (UMPK), EC 2.7.4.4, 2.7.4.22, 2.7.4.14
   UMP + ATP <-> ADP + UDP  (cytoplasm)
   Genes: fig|85698.285.peg.2261

14. Pyrimidine oxygenase (PYROX)
   H+ + O2 + Uracil + Nicotinamide adenine dinucleotide - reduced -> Ureidoacrylate peracid + Nicotinamide adenine dinucleotide  (cytoplasm)
   Genes: fig|85698.285.peg.3448

15. Dihydrouracil dehydrogenase (NAD) (DURADx), EC 1.3.1.1
   Nicotinamide adenine dinucleotide + 5,6-dihydrouracil <-> H+ + Uracil + Nicotinamide adenine dinucleotide - reduced  (cytoplasm)
   Genes: fig|85698.285.peg.4782

16. Adenine phosphoribosyltransferase (ADPT), EC 2.4.2.8, 2.4.2.7
   5-Phospho-alpha-D-ribose 1-diphosphate + Adenine -> Diphosphate + AMP  (cytoplasm)
   Genes: fig|85698.285.peg.339

17. Adenine deaminase (ADD), EC 3.5.4.2
   H+ + H2O + Adenine -> Ammonium + Hypoxanthine  (cytoplasm)

18. Hypoxanthine phosphoribosyltransferase (Hypoxanthine) (HXPRT), EC 2.4.2.8
   5-Phospho-alpha-D-ribose 1-diphosphate + Hypoxanthine -> IMP + Diphosphate  (cytoplasm)

19. 5'-nucleotidase (IMP) (NTD11), EC 3.1.3.5, 3.1.3.99
   IMP + H2O -> Phosphate + Inosine  (cytoplasm)
   Genes: fig|85698.285.peg.5858 or fig|85698.285.peg.2640

20. Purine-nucleoside phosphorylase (Inosine) (PUNP5), EC 2.4.2.15, 2.4.2.1
   Phosphate + Inosine <-> Alpha-D-Ribose 1-phosphate + Hypoxanthine  (cytoplasm)

21. Hypoxanthine dehydrogenase (HXAND), EC 1.17.1.4
   Nicotinamide adenine dinucleotide + H2O + Hypoxanthine -> H+ + Xanthine + Nicotinamide adenine dinucleotide - reduced  (cytoplasm)
   Genes: fig|85698.285.peg.557

22. Xanthine phosphoribosyltransferase (XPPT), EC 2.4.2.8, 2.4.2.22
   Xanthine + 5-Phospho-alpha-D-ribose 1-diphosphate -> Diphosphate + Xanthosine 5'-phosphate  (cytoplasm)
   Genes: fig|85698.285.peg.1682

23. 5'-nucleotidase (XMP) (NTD10), EC 3.1.3.5
   Xanthosine 5'-phosphate + H2O -> Xanthosine + Phosphate  (cytoplasm)
   Genes: fig|85698.285.peg.5858 or fig|85698.285.peg.2640

24. Xanthine dehydrogenase (XAND), EC 1.17.1.4
   Xanthine + Nicotinamide adenine dinucleotide + H2O -> H+ + Nicotinamide adenine dinucleotide - reduced + Urate  (cytoplasm)
   Genes: fig|85698.285.peg.557

25. Insosine kinase (INSK), EC 2.7.1.73
   ATP + Inosine -> H+ + IMP + ADP  (cytoplasm)

26. Uridine kinase  ATPUridine (URIK1), EC 2.7.1.48, 2.7.1.213
   ATP + Uridine -> H+ + UMP + ADP  (cytoplasm)

27. Nucleoside triphosphate pyrophosphorylase (gtp) (NTPP2), EC 3.6.1.8, 3.6.1.-, 3.6.1.9
   H2O + GTP -> H+ + Diphosphate + GMP  (cytoplasm)
   Genes: fig|85698.285.peg.2254

28. Nucleoside triphosphate tripolyhydrolase (NTPTP2)
   H2O + GTP -> Inorganic triphosphate + Guanosine  (cytoplasm)
   Genes: fig|85698.285.peg.124

29. Ribonucleoside-diphosphate reductase (ADP) (RNDR1), EC 1.17.4.1
   ADP + Reduced thioredoxin -> DADP + Oxidized thioredoxin + H2O  (cytoplasm)
   Genes: fig|85698.285.peg.5518 and fig|85698.285.peg.5519

30. Nucleoside-diphosphate kinase (ATP:dADP) (NDPK8), EC 2.7.4.6
   DADP + ATP <-> ADP + DATP  (cytoplasm)
   Genes: fig|85698.285.peg.1667

31. DATP amine hydrolysis (spontaneous) (DATPHs)
   H+ + DATP + H2O -> Ammonium + DITP(4-)  (cytoplasm)
   Genes: none (spontaneous)

32. Nucleoside triphosphate pyrophosphorylase (ditp) (NTPP10), EC 3.6.1.66, 3.6.1.-
   DITP(4-) + H2O -> H+ + DIMP C10H12N4O7P + Diphosphate  (cytoplasm)
   Genes: fig|85698.285.peg.2715

33. 5'-nucleotidase (dIMP) (NTD12)
   DIMP C10H12N4O7P + H2O -> Phosphate + Deoxyinosine  (cytoplasm)
   Genes: fig|85698.285.peg.2640

34. Nucleoside triphosphate pyrophosphorylase (datp) (NTPP5), EC 3.6.1.19, 3.6.1.9
   DATP + H2O -> H+ + Diphosphate + DAMP  (cytoplasm)
   Genes: fig|85698.285.peg.2254

35. 5'-nucleotidase (dAMP) (NTD6), EC 3.1.3.5, 3.1.3.89
   H2O + DAMP -> Phosphate + Deoxyadenosine  (cytoplasm)
   Genes: fig|85698.285.peg.2640

36. Deoxyadenosine deaminase (DADA), EC 3.5.4.4
   H+ + Deoxyadenosine + H2O -> Ammonium + Deoxyinosine  (cytoplasm)
   Genes: fig|85698.285.peg.3795

37. Deoxyadenylate kinase (DADK), EC 2.7.4.11, 2.7.4.13, 2.7.4.3
   ATP + DAMP <-> DADP + ADP  (cytoplasm)
   Genes: fig|85698.285.peg.3676

38. Ribonucleoside-diphosphate reductase (UDP) (RNDR4), EC 1.17.4.1
   Reduced thioredoxin + UDP -> DUDP + Oxidized thioredoxin + H2O  (cytoplasm)
   Genes: fig|85698.285.peg.5518 and fig|85698.285.peg.5519

39. Nucleoside-diphosphate kinase (ATP:dUDP) (NDPK6), EC 2.7.4.6
   DUDP + ATP <-> DUTP + ADP  (cytoplasm)
   Genes: fig|85698.285.peg.1667

40. DUTP diphosphatase (DUTPDP), EC 3.6.1.-, 3.6.1.23, 3.6.1.9
   DUTP + H2O -> H+ + Diphosphate + DUMP  (cytoplasm)
   Genes: fig|85698.285.peg.3633 or fig|85698.285.peg.2254

41. Thymidylate synthase (TMDS), EC 2.1.1.45
   5,10-Methylenetetrahydrofolate + DUMP -> DTMP + 7,8-Dihydrofolate  (cytoplasm)
   Genes: fig|85698.285.peg.736

42. 5'-nucleotidase (dTMP) (NTD5), EC 3.1.3.35, 3.1.3.89, 3.1.3.5
   DTMP + H2O -> Phosphate + Thymidine  (cytoplasm)
   Genes: fig|85698.285.peg.2640

43. Thymidine kinase (ATP:thymidine) (TMDK1), EC 2.7.1.145, 2.7.1.21
   Thymidine + ATP -> H+ + ADP + DTMP  (cytoplasm)
   Genes: fig|85698.285.peg.5659 or fig|85698.285.peg.791

44. DTMP kinase (DTMPK), EC 2.7.4.13, 2.7.4.12, 2.7.4.9
   ATP + DTMP <-> ADP + DTDP  (cytoplasm)

45. Nucleoside-diphosphate kinase (ATP:dTDP) (NDPK4), EC 2.7.4.6
   ATP + DTDP <-> ADP + DTTP  (cytoplasm)
   Genes: fig|85698.285.peg.1667

46. Nucleoside triphosphate pyrophosphorylase (dttp) (NTPP7), EC 3.6.1.19, 3.6.1.9
   DTTP + H2O -> H+ + DTMP + Diphosphate  (cytoplasm)
   Genes: fig|85698.285.peg.2254

47. RE2954 (PYK6)
   Phosphoenolpyruvate + H+ + DTDP -> DTTP + Pyruvate  (cytoplasm)
   Genes: fig|85698.285.peg.5216

48. 5'-nucleotidase (dUMP) (NTD1), EC 3.1.3.5, 3.1.3.89
   H2O + DUMP -> Deoxyuridine + Phosphate  (cytoplasm)
   Genes: fig|85698.285.peg.5858 or fig|85698.285.peg.2640

49. Deoxyuridine kinase (ATP:Deoxyuridine) (DURIK1), EC 2.7.1.145, 2.7.1.21
   Deoxyuridine + ATP -> H+ + ADP + DUMP  (cytoplasm)
   Genes: fig|85698.285.peg.4935

50. 5'-nucleotidase (CMP) (NTD4), EC 3.1.3.5, 3.1.3.91
   H2O + CMP -> Cytidine + Phosphate  (cytoplasm)
   Genes: fig|85698.285.peg.2640

51. Cytidine kinase (GTP) (CYTDK2), EC 2.7.1.48, 2.7.1.213
   Cytidine + GTP -> H+ + GDP + CMP  (cytoplasm)
   Genes: fig|85698.285.peg.1841

52. ATP:cytidine 5'-phosphotransferase (CYTDK1), EC 2.7.1.48, 2.7.1.213
   Cytidine + ATP -> H+ + ADP + CMP  (cytoplasm)

53. 5'-nucleotidase (AMP) (NTD7), EC 3.1.3.5
   H2O + AMP -> Phosphate + Adenosine  (cytoplasm)
   Genes: fig|85698.285.peg.5858 or fig|85698.285.peg.2640

54. Adenosine deaminase (ADA), EC 3.5.4.4
   H+ + Adenosine + H2O -> Ammonium + Inosine  (cytoplasm)
   Genes: fig|85698.285.peg.3795

55. Adenosine kinase (ADNK1), EC 2.7.1.74, 2.7.1.20
   ATP + Adenosine -> H+ + ADP + AMP  (cytoplasm)
   Genes: fig|85698.285.peg.3676

56. Adenylate kinase (ADK1), EC 2.7.4.3
   ATP + AMP <-> 2 ADP  (cytoplasm)
   Genes: fig|85698.285.peg.3676

57. Nucleoside-diphosphate kinase (ATP:UDP) (NDPK2), EC 2.7.4.6
   ATP + UDP <-> ADP + UTP  (cytoplasm)
   Genes: fig|85698.285.peg.1667

58. Nucleoside triphosphate pyrophosphorylase (utp) (NTPP8), EC 3.6.1.8, 3.6.1.9
   UTP + H2O -> H+ + UMP + Diphosphate  (cytoplasm)
   Genes: fig|85698.285.peg.2254

59. Ribonucleoside-triphosphate reductase (UTP) (flavodoxin) (RNTR4c2)
   2 Flavodoxin reduced + 2 H+ + UTP -> DUTP + H2O + 2 Flavodoxin semi oxidized  (cytoplasm)
   Genes: fig|85698.285.peg.4779

60. Nucleoside-diphosphate kinase (ATP:GDP) (NDPK1), EC 2.7.4.6
   ATP + GDP <-> ADP + GTP  (cytoplasm)
   Genes: fig|85698.285.peg.1667

61. ADPribose diphosphatase (ADPRDP), EC 3.6.1.13
   ADPribose + H2O -> Alpha-D-Ribose 5-phosphate + 2 H+ + AMP  (cytoplasm)
   Genes: fig|85698.285.peg.5066 or fig|85698.285.peg.3759

62. AMP nucleosidase (AMPN), EC 3.2.2.4
   H2O + AMP -> Alpha-D-Ribose 5-phosphate + Adenine  (cytoplasm)
   Genes: fig|85698.285.peg.2708

63. Nucleoside triphosphate pyrophosphorylase (atp) (NTPP6), EC 3.6.1.8, 3.6.1.9
   ATP + H2O -> H+ + Diphosphate + AMP  (cytoplasm)
   Genes: fig|85698.285.peg.2254

64. Cytosine deaminase (CSND), EC 3.5.4.1
   H+ + H2O + Cytosine -> Ammonium + Uracil  (cytoplasm)
   Genes: fig|85698.285.peg.6115 or fig|85698.285.peg.6115 or fig|85698.285.peg.4993 or fig|85698.285.peg.4344

65. Ap5A hydrolase (AP5AH), EC 3.6.1.61
   H2O + P1,P5-Bis(5'-adenosyl) pentaphosphate -> 2 H+ + ADP + ATP  (cytoplasm)
   Genes: fig|85698.285.peg.5549

66. Adenylate cyclase (ADNCYC), EC 4.6.1.1
   ATP -> Diphosphate + CAMP  (cytoplasm)
   Genes: fig|85698.285.peg.793 or fig|85698.285.peg.793 or fig|85698.285.peg.358

67. 3',5'-cyclic-nucleotide phosphodiesterase (PDE1), EC 3.1.4.53, 3.1.4.17
   H2O + CAMP -> H+ + AMP  (cytoplasm)
   Genes: fig|85698.285.peg.6013 or fig|85698.285.peg.5933

68. Nucleoside-triphosphatase (GTP) (NTP3), EC 3.6.1.5, 3.6.5.5, 3.6.1.15, 3.6.5.3, 3.6.5.1, 3.6.5.2, 3.6.5.6, 3.6.5.4
   H2O + GTP -> H+ + Phosphate + GDP  (cytoplasm)
   Genes: fig|85698.285.peg.4562 or fig|85698.285.peg.5763 or fig|85698.285.peg.210 or fig|85698.285.peg.1677

69. Adentylate kinase (GTP) (ADK3), EC 2.7.4.10, 2.7.4.4
   GTP + AMP <-> ADP + GDP  (cytoplasm)
   Genes: fig|85698.285.peg.3676

70. Gp4G hydrolase (GP4GH)
   P1,P4-Bis(5'-guanosyl) tetraphosphate + H2O -> 2 H+ + 2 GDP  (cytoplasm)
   Genes: fig|85698.285.peg.5549

71. Cytidylate kinase (CMP) (CYTK1), EC 2.7.4.25, 2.7.4.14
   ATP + CMP <-> ADP + CDP  (cytoplasm)
   Genes: fig|85698.285.peg.4593

72. CDP phosphohydrolase (CDPPH), EC 3.6.1.6, 3.6.1.5
   H2O + CDP -> H+ + Phosphate + CMP  (cytoplasm)

73. Ribonucleoside-diphosphate reductase (CDP) (RNDR3), EC 1.17.4.1
   Reduced thioredoxin + CDP -> Oxidized thioredoxin + H2O + DCDP  (cytoplasm)
   Genes: fig|85698.285.peg.5518 and fig|85698.285.peg.5519

74. Nucleoside-diphosphate kinase (ATP:dCDP) (NDPK7), EC 2.7.4.6
   ATP + DCDP <-> ADP + DCTP  (cytoplasm)
   Genes: fig|85698.285.peg.1667

75. Nucleoside triphosphate pyrophosphorylase (dctp) (NTPP3), EC 3.6.1.9, 3.6.1.12, 3.6.1.65
   DCTP + H2O -> H+ + Diphosphate + DCMP  (cytoplasm)
   Genes: fig|85698.285.peg.2254

76. Cytidylate kinase (dCMP) (CYTK2), EC 2.7.4.13, 2.7.4.14, 2.7.4.25
   ATP + DCMP <-> ADP + DCDP  (cytoplasm)
   Genes: fig|85698.285.peg.4593

77. 5'-nucleotidase (dCMP) (NTD3), EC 3.1.3.5, 3.1.3.89
   DCMP + H2O -> Phosphate + Deoxycytidine  (cytoplasm)
   Genes: fig|85698.285.peg.5858 or fig|85698.285.peg.2640

78. DCTP deaminase (DCTPD), EC 3.5.4.13
   H+ + DCTP + H2O -> DUTP + Ammonium  (cytoplasm)
   Genes: fig|85698.285.peg.711

79. Nucleoside-diphosphate kinase (ATP:CDP) (NDPK3), EC 2.7.4.6
   ATP + CDP <-> CTP + ADP  (cytoplasm)
   Genes: fig|85698.285.peg.1667

80. Nucleoside triphosphate pyrophosphorylase (ctp) (NTPP4), EC 3.6.1.8, 3.6.1.9, 3.6.1.65
   CTP + H2O -> H+ + Diphosphate + CMP  (cytoplasm)
   Genes: fig|85698.285.peg.2254

81. Nucleoside-triphosphatase (CTP) (NTP5), EC 3.6.1.5, 3.6.1.15
   CTP + H2O -> H+ + Phosphate + CDP  (cytoplasm)
   Genes: fig|85698.285.peg.4562

82. Ribonucleoside-diphosphate reductase (CDP) (glutaredoxin) (RNDR3b)
   Glutaredoxin (reduced) + CDP -> H2O + DCDP + Glutaredoxin (oxidized)  (cytoplasm)
   Genes: fig|85698.285.peg.5518

83. Pyruvate kinase(4) (PYK4), EC 2.7.1.40
   Phosphoenolpyruvate + H+ + CDP -> CTP + Pyruvate  (cytoplasm)
   Genes: fig|85698.285.peg.5216

84. Ribonucleoside-triphosphate reductase (CTP) (flavodoxin) (RNTR3c2)
   2 Flavodoxin reduced + 2 H+ + CTP -> DCTP + H2O + 2 Flavodoxin semi oxidized  (cytoplasm)
   Genes: fig|85698.285.peg.4779

85. 5'-nucleotidase (dGMP) (NTD8pp), EC 3.1.3.5, 3.1.3.89
   H2O + DGMP -> Deoxyguanosine + Phosphate  (periplasm)
   Genes: fig|85698.285.peg.5858 or fig|85698.285.peg.2640

86. Ribonucleoside-diphosphate reductase (UDP) (glutaredoxin) (RNDR4b)
   Glutaredoxin (reduced) + UDP -> DUDP + H2O + Glutaredoxin (oxidized)  (cytoplasm)
   Genes: fig|85698.285.peg.5518

87. Ribonucleoside-diphosphate reductase (ADP) (glutaredoxin) (RNDR1b)
   ADP + Glutaredoxin (reduced) -> DADP + H2O + Glutaredoxin (oxidized)  (cytoplasm)
   Genes: fig|85698.285.peg.5519 and fig|85698.285.peg.5518

88. Ribonucleoside-diphosphate reductase (GDP) (glutaredoxin) (RNDR2b)
   Glutaredoxin (reduced) + GDP -> DGDP + H2O + Glutaredoxin (oxidized)  (cytoplasm)
   Genes: fig|85698.285.peg.5519 and fig|85698.285.peg.5518

89. Nucleoside-diphosphate kinase (ATP:dGDP) (NDPK5), EC 2.7.4.6
   DGDP + ATP <-> ADP + DGTP  (cytoplasm)
   Genes: fig|85698.285.peg.1667

90. Nucleoside triphosphate pyrophosphorylase (dgtp) (NTPP1), EC 3.6.1.-, 3.6.1.19, 3.6.1.9
   H2O + DGTP -> H+ + Diphosphate + DGMP  (cytoplasm)
   Genes: fig|85698.285.peg.2254

91. 5'-nucleotidase (dGMP) (NTD8), EC 3.1.3.5, 3.1.3.89
   DGMP + H2O -> Phosphate + Deoxyguanosine  (cytoplasm)
   Genes: fig|85698.285.peg.5858 or fig|85698.285.peg.2640

92. Deoxyguanylate kinase (dGMP:ATP) (DGK1), EC 2.7.4.13, 2.7.4.12, 2.7.4.8
   ATP + DGMP <-> ADP + DGDP  (cytoplasm)
   Genes: fig|85698.285.peg.2701

93. Nucleoside triphosphate tripolyhydrolase (NTPTP1), EC 3.1.5.1
   H2O + DGTP -> Inorganic triphosphate + Deoxyguanosine  (cytoplasm)
   Genes: fig|85698.285.peg.124

94. Guanylate cyclase (GUACYC), EC 4.6.1.2, 4.6.1.1
   GTP -> Diphosphate + 3',5'-Cyclic GMP  (cytoplasm)
   Genes: fig|85698.285.peg.793 or fig|85698.285.peg.793 or fig|85698.285.peg.358

95. 3',5'-cyclic-nucleotide phosphodiesterase (PDE4), EC 3.1.4.35, 3.1.4.17
   H2O + 3',5'-Cyclic GMP -> H+ + GMP  (cytoplasm)
   Genes: fig|85698.285.peg.6013 or fig|85698.285.peg.5933

96. ATP amine hydrolysis (spontaneous) (ATPHs), EC 3.5.4.17, 3.5.4.18
   H+ + ATP + H2O -> Ammonium + ITP  (cytoplasm)
   Genes: none (spontaneous)

97. Adentylate kinase (ITP) (ADK4)
   ITP + AMP <-> ADP + IDP  (cytoplasm)
   Genes: fig|85698.285.peg.3676

98. Nucleoside triphosphate pyrophosphorylase (itp) (NTPP9), EC 3.6.1.8, 3.6.1.-, 3.6.1.9
   H2O + ITP -> H+ + IMP + Diphosphate  (cytoplasm)
   Genes: fig|85698.285.peg.2254

99. Nucleoside-triphosphatase (ITP) (NTP10), EC 3.6.1.5
   H2O + ITP -> H+ + Phosphate + IDP  (cytoplasm)
   Genes: fig|85698.285.peg.4562

100. 5'-nucleotidase (XMP) (NTD10pp), EC 3.1.3.5
   H2O + Xanthosine 5'-phosphate -> Xanthosine + Phosphate  (periplasm)
   Genes: fig|85698.285.peg.5858 or fig|85698.285.peg.2640

101. 5'-nucleotidase (dUMP) (NTD1pp), EC 3.1.3.5, 3.1.3.89
   DUMP + H2O -> Deoxyuridine + Phosphate  (periplasm)
   Genes: fig|85698.285.peg.5858 or fig|85698.285.peg.2640

102. 5'-nucleotidase (UMP) (NTD2pp), EC 3.1.3.5
   H2O + UMP -> Uridine + Phosphate  (periplasm)
   Genes: fig|85698.285.peg.5858 or fig|85698.285.peg.2640

103. 5'-nucleotidase (dCMP) (NTD3pp), EC 3.1.3.5, 3.1.3.89
   H2O + DCMP -> Deoxycytidine + Phosphate  (periplasm)
   Genes: fig|85698.285.peg.5858 or fig|85698.285.peg.2640

104. 5'-nucleotidase (CMP) (NTD4pp), EC 3.1.3.5, 3.1.3.91
   H2O + CMP -> Cytidine + Phosphate  (periplasm)
   Genes: fig|85698.285.peg.5858 or fig|85698.285.peg.2640

105. 5'-nucleotidase (dTMP) (NTD5pp), EC 3.1.3.35, 3.1.3.89, 3.1.3.5
   H2O + DTMP -> Thymidine + Phosphate  (periplasm)
   Genes: fig|85698.285.peg.5858 or fig|85698.285.peg.2640

106. 5'-nucleotidase (dAMP) (NTD6pp), EC 3.1.3.5, 3.1.3.89
   H2O + DAMP -> Phosphate + Deoxyadenosine  (periplasm)
   Genes: fig|85698.285.peg.5858 or fig|85698.285.peg.2640

107. 5'-nucleotidase (AMP) (NTD7pp), EC 3.1.3.5
   H2O + AMP -> Adenosine + Phosphate  (periplasm)
   Genes: fig|85698.285.peg.5858 or fig|85698.285.peg.2640

108. 5'-nucleotidase (GMP) (NTD9pp), EC 3.1.3.5
   H2O + GMP -> Guanosine + Phosphate  (periplasm)
   Genes: fig|85698.285.peg.5858 or fig|85698.285.peg.2640

109. Nucleoside triphosphate pyrophosphorylase (xtp) (NTPP11), EC 3.6.1.66, 3.6.1.-
   XTP + H2O -> H+ + Diphosphate + Xanthosine 5'-phosphate  (cytoplasm)
   Genes: fig|85698.285.peg.2715

110. Ribonucleoside-diphosphate reductase (GDP) (RNDR2), EC 1.17.4.1
   GDP + Reduced thioredoxin -> DGDP + Oxidized thioredoxin + H2O  (cytoplasm)
   Genes: fig|85698.285.peg.5518 and fig|85698.285.peg.5519

111. Guanine phosphoribosyltransferase (GUAPRT), EC 2.4.2.8, 2.4.2.7, 2.4.2.22
   Guanine + 5-Phospho-alpha-D-ribose 1-diphosphate -> Diphosphate + GMP  (cytoplasm)
   Genes: fig|85698.285.peg.1682 or fig|85698.285.peg.339

112. 5'-nucleotidase (IMP) (NTD11pp), EC 3.1.3.5, 3.1.3.99
   H2O + IMP -> Inosine + Phosphate  (periplasm)
   Genes: fig|85698.285.peg.5858 or fig|85698.285.peg.2640

113. Diguanylate cyclase (DGUNC)
   2 GTP -> Cyclic diguanosine monophosphate + 2 Diphosphate  (cytoplasm)
   Genes: fig|85698.285.peg.2868 or fig|85698.285.peg.4469 or fig|85698.285.peg.4917 or fig|85698.285.peg.5559 or fig|85698.285.peg.4205

114. Linear diguanylate phosphodiesterase (LDGUNPD)
   5-Phosphoguanylyl(3->5)guanosine + H2O -> H+ + 2 GMP  (cytoplasm)
   Genes: fig|85698.285.peg.2004

115. Ribonucleoside-triphosphate reductase (ATP) (flavodoxin) (RNTR1c2)
   2 Flavodoxin reduced + 2 H+ + ATP -> DATP + H2O + 2 Flavodoxin semi oxidized  (cytoplasm)
   Genes: fig|85698.285.peg.4779

116. Ribonucleoside-triphosphate reductase (GTP) (flavodoxin) (RNTR2c2)
   2 Flavodoxin reduced + 2 H+ + GTP -> H2O + 2 Flavodoxin semi oxidized + DGTP  (cytoplasm)
   Genes: fig|85698.285.peg.4779

117. Carbamate deaminase (CBMD), EC 4.2.1.104, 3.5.1.110
   2 H+ + Carbamate -> Ammonium + CO2  (cytoplasm)
   Genes: fig|85698.285.peg.4206

118. Ap4A synthetase (AP4AS), EC 2.7.7
   H+ + 2 ATP -> Diphosphate + P1,P4-Bis(5'-adenosyl) tetraphosphate  (cytoplasm)
   Genes: fig|85698.285.peg.3474

119. Ap4A hydrolase (AP4AH), EC 3.6.1.41
   H2O + P1,P4-Bis(5'-adenosyl) tetraphosphate -> 2 H+ + 2 ADP  (cytoplasm)
   Genes: fig|85698.285.peg.5549

120. Peroxyaminoacrylate reductase (POAACR)
   Nicotinamide adenine dinucleotide - reduced + Peroxyaminoacrylate -> Nicotinamide adenine dinucleotide + H2O + 3-Aminoacrylate  (cytoplasm)
   Genes: fig|85698.285.peg.827

121. Pyruvate kinase(2) (PYK2), EC 2.7.1.40
   Phosphoenolpyruvate + H+ + UDP -> UTP + Pyruvate  (cytoplasm)
   Genes: fig|85698.285.peg.5216

122. Pyruvate kinase(3) (PYK3), EC 2.7.1.40
   Phosphoenolpyruvate + H+ + GDP -> GTP + Pyruvate  (cytoplasm)
   Genes: fig|85698.285.peg.5216

123. Nicotinate-nucleotide adenylyltransferase (NNATr), EC 2.7.7.18, 2.7.7.1
   H+ + ATP + Nicotinate D-ribonucleotide <-> Diphosphate + Deamino-NAD+  (cytoplasm)
   Genes: fig|85698.285.peg.1600

124. Guanine deaminase (GUAD), EC 3.5.4.3
   H+ + Guanine + H2O -> Xanthine + Ammonium  (cytoplasm)
   Genes: fig|85698.285.peg.4343